One subsystem of AGORA2 Enterococcus faecium E980, a genome-scale metabolic model of Enterococcus faecium E980, version 2.01: 4 reactions and 3 genes.

1. Chloramphenicol Microbiota nitroreduction
   Chloramphenicol + H+ + NADPH <=> H2O + NADP+ + Nitrosochloramphenicol  (cytosol)
   Genes: 529885.3.2401.peg

2. Clonazepam Microbiota nitroreduction
   Clonazepam + 3 H+ + 3 NADPH <=> 7-Aminoclonazepam + 2 H2O + 3 NADP+  (cytosol)
   Genes: 529885.3.2401.peg

3. Cytidine Deaminase (Gemcitabine)
   Gemcitabine + H2O + H+ => 2,2-Difluorodeoxyuridine + Ammonium  (cytosol)
   Genes: 529885.3.1786.peg or 529885.3.948.peg

4. Nitrazepam Microbiota nitroreduction
   3 H+ + 3 NADPH + Nitrazepam, Benzalin, Neozepam <=> 7-Amino Nitrozepam + 2 H2O + 3 NADP+  (cytosol)
   Genes: 529885.3.2401.peg

Genes: 529885.3.2401.peg, 529885.3.1786.peg, 529885.3.948.peg

Subsystem: Drug metabolism